Cardiolipin Biosynthesis CL(i-13:0/i-12:0/a-21:0/i-13:0)[rac] (SMP0431861)

Organism: Mus musculus
Category: Metabolite Pathway / Metabolic

Summary:
Cardiolipin (CL) is an important component of the inner mitochondrial membrane where it constitutes about 20% of the total lipid composition. It is essential for the optimal function of numerous enzymes that are involved in mitochondrial energy metabolism (Wikipedia). Cardiolipin biosynthesis occurs mainly in the mitochondria, but there also exists an alternative synthesis route for CDP-diacylglycerol that takes place in the endoplasmic reticulum. This second route may supplement this pathway. All membrane-localized enzymes are coloured dark green in the image. First, dihydroxyacetone phosphate (or glycerone phosphate) from glycolysis is used by the cytosolic enzyme glycerol-3-phosphate dehydrogenase [NAD(+)] to synthesize sn-glycerol 3-phosphate. Second, the mitochondrial outer membrane enzyme glycerol-3-phosphate acyltransferase esterifies an acyl-group to the sn-1 position of sn-glycerol 3-phosphate to form 1-acyl-sn-glycerol 3-phosphate (lysophosphatidic acid or LPA). Third, the enzyme 1-acyl-sn-glycerol-3-phosphate acyltransferase converts LPA into phosphatidic acid (PA or 1,2-diacyl-sn-glycerol 3-phosphate) by esterifying an acyl-group to the sn-2 position of the glycerol backbone. PA is then transferred to the inner mitochondrial membrane to continue cardiolipin synthesis. Fourth, magnesium-dependent phosphatidate cytidylyltransferase catalyzes the conversion of PA into CDP-diacylglycerol. Fifth, CDP-diacylglycerol--glycerol-3-phosphate 3-phosphatidyltransferase synthesizes phosphatidylglycerophosphate (PGP). Sixth, phosphatidylglycerophosphatase and protein-tyrosine phosphatase dephosphorylates PGP to form phosphatidylglycerol (PG). Last, cardiolipin synthase catalyzes the synthesis of cardiolipin by transferring a phosphatidyl group from a second CDP-diacylglycerol to PG. It requires a divalent metal cation cofactor.

Proteins:
Glycerol-3-phosphate dehydrogenase [NAD(+)], cytoplasmic (Gpd1, P13707); Glycerol-3-phosphate dehydrogenase [NAD(+)], cytoplasmic (Gpd1, Q5DTS5); 1-Acyl-sn-glycerol-3-phosphate acyltransferase epsilon (Agpat5, Q9D1E8); 1-acyl-sn-glycerol-3-phosphate acyltransferase epsilon (Agpat5, Q8CGN6); Phosphatidate cytidylyltransferase 2 (Cds2, Q99L43); Phosphatidate cytidylyltransferase 2 (Cds2, Q6NSU1); CDP-diacylglycerol--glycerol-3-phosphate 3-phosphatidyltransferase, mitochondrial (Pgs1, Q8BHF7); CDP-diacylglycerol--glycerol-3-phosphate 3-phosphatidyltransferase, mitochondrial (Pgs1, Q8R4R7); Phosphatidylglycerophosphatase and protein-tyrosine phosphatase 1 (Ptpmt1, Q66GT5); Phosphatidylglycerophosphatase and protein-tyrosine phosphatase 1 (Ptpmt1, Q9D622); Glycerol-3-phosphate acyltransferase; Cardiolipin synthase

Genes in the diagram:
Gpam, Crls1

Metabolites:
CDP-DG(a-21:0/i-13:0); CDP-DG(i-13:0/i-12:0); Coenzyme A; Cytidine monophosphate; Cytidine triphosphate; Dihydroxyacetone phosphate; Glycerol 3-phosphate; Hydrogen Ion; Isododecanoyl-CoA; Isotridecanoyl-CoA; LysoPA(i-13:0/0:0); NAD; NADH; PA(i-13:0/i-12:0); PG(16:0/16:0); PGP(i-13:0/i-12:0); Phosphate; Pyrophosphate; Water

Reactions among these elements:
1. Dihydroxyacetone phosphate + NADH => Glycerol 3-phosphate + NAD; catalysed by Glycerol-3-phosphate dehydrogenase [NAD(+)], cytoplasmic (Gpd1)
2. Isotridecanoyl-CoA + Glycerol 3-phosphate => Coenzyme A + LysoPA(i-13:0/0:0); catalysed by Glycerol-3-phosphate acyltransferase
3. LysoPA(i-13:0/0:0) + Isododecanoyl-CoA => PA(i-13:0/i-12:0) + Coenzyme A; catalysed by 1-Acyl-sn-glycerol-3-phosphate acyltransferase epsilon
4. Cytidine triphosphate + PA(i-13:0/i-12:0) => Pyrophosphate + CDP-DG(i-13:0/i-12:0); catalysed by Phosphatidate cytidylyltransferase 2
5. CDP-DG(i-13:0/i-12:0) + Glycerol 3-phosphate => PGP(i-13:0/i-12:0) + Cytidine monophosphate; catalysed by CDP-diacylglycerol--glycerol-3-phosphate 3-phosphatidyltransferase, mitochondrial

References:
PMID 3027100, PMID 3755721, PMID 3015943, PMID 1721057, PMID 16682971, PMID 16141072